Pentose phosphate pathway in Thermobispora bispora (strain ATCC 19993 / DSM 43833 / CBS 139.67 / JCM 10125 / NBRC 14880 / R51)
Subsystem of Path2Models BMID000000141770, a genome-scale metabolic model of Thermobispora bispora (strain ATCC 19993 / DSM 43833 / CBS 139.67 / JCM 10125 / NBRC 14880 / R51). It holds 20 reactions and 37 genes.
The model assigns no subsystems; reactions are grouped by the KEGG pathway of their KEGG reaction, so a group may be only a fragment of its pathway. Arrows are two-way because the pipeline did not curate directions.

reaction | equation | compartment | EC | gene rule | PMID
MNXR2184_i: D-fructose-1,6-bisphosphate D-glyceraldehyde-3-phosphate-lyase (glycerone-phosphate-forming) | D-fructofuranose 1,6-bisphosphate(4-) <=> D-glyceraldehyde 3-phosphate + glycerone phosphate | intracellular | 4.1.2.13 | Tbis_0178 or MetaCyc_GHSI_184_MONOMER | -
MNXR1794_i: 2-deoxy-D-ribose-5-phosphate acetaldehyde-lyase (D-glyceraldehyde-3-phosphate-forming) | D-glyceraldehyde 3-phosphate + acetaldehyde <=> 2-deoxy-D-ribofuranose 5-phosphate(2-) | intracellular | 4.1.2.4 | Tbis_0363 or MetaCyc_GHSI_1219_MONOMER or MetaCyc_GHSI_373_MONOMER | -
MNXR34453_i: R02750 | H(+) + 2-deoxy-D-ribofuranose 5-phosphate(2-) + ADP <=> ATP + Deoxyribose | intracellular | 2.7.1.15 | Tbis_2588 | -
MNXR4396_i: 2-deoxy-D-ribose 1-phosphate 1,5-phosphomutase | 2-deoxy-alpha-D-ribose 1-phosphate(2-) <=> 2-deoxy-D-ribofuranose 5-phosphate(2-) | intracellular | 5.4.2.7 | MetaCyc_GHSI_701_MONOMER | -
MNXR56324_i: Sedoheptulose-7-phosphate:D-glyceraldehyde-3-phosphate glycolaldehyde transferase | sedoheptulose 7-phosphate(2-) + D-glyceraldehyde 3-phosphate <=> D-xylulose 5-phosphate(2-) + D-ribose 5-phosphate | intracellular | 2.2.1.1 | Tbis_1980 or MetaCyc_GHSI_1775_MONOMER or MetaCyc_GHSI_2005_MONOMER or MetaCyc_GHSI_2189_MONOMER or MetaCyc_GHSI_3388_MONOMER | -
MNXR55861_i: ATP:D-ribose-5-phosphate diphosphotransferase | H(+) + AMP + 5-phosphoribosyl diphosphate <=> ATP + D-ribose 5-phosphate | intracellular | 2.7.6.1 | Tbis_0833 or Tbis_3154 or MetaCyc_GHSI_849_MONOMER or MetaCyc_GHSI_3205_MONOMER | -
MNXR57089_i: ATP:D-ribose 5-phosphotransferase | H(+) + ADP + D-ribose 5-phosphate <=> ATP + beta-D-ribose | intracellular | 2.7.1.15 | Tbis_2588 | -
MNXR55894_i: D-ribose-5-phosphate aldose-ketose-isomerase | D-ribulose 5-phosphate(2-) <=> D-ribose 5-phosphate | intracellular | 5.3.1.20, 5.3.1.6 | Tbis_2531 or MetaCyc_GHSI_2571_MONOMER | -
MNXR4653_i: D-Ribulose-5-phosphate 3-epimerase | D-xylulose 5-phosphate(2-) <=> D-ribulose 5-phosphate(2-) | intracellular | 5.1.3.1 | Tbis_1370 or MetaCyc_GHSI_1393_MONOMER | -
MNXR2793_i: 6-phospho-D-gluconate:NADP+ 2-oxidoreductase (decarboxylating) | CO(2) + D-ribulose 5-phosphate(2-) + NADPH <=> 6-phosphonatooxy-D-gluconate + NADP(+) | intracellular | 1.1.1.-, 1.1.1.44 | Tbis_0003 or Tbis_2102 or MetaCyc_GHSI_3_MONOMER or MetaCyc_GHSI_2131_MONOMER | -
MNXR4190_i: 6-Phospho-D-glucono-1,5-lactone lactonohydrolase | H2O + 6-O-phosphono-D-glucono-1,5-lactone <=> H(+) + 6-phosphonatooxy-D-gluconate | intracellular | 3.1.1.31 | Tbis_1985 or MetaCyc_GHSI_2010_MONOMER | -
MNXR2456_i: D-glucose-6-phosphate:NADP+ 1-oxidoreductase | H(+) + 6-O-phosphono-D-glucono-1,5-lactone + NADPH <=> NADP(+) + beta-D-glucose 6-phosphate(2-) | intracellular | 1.1.1.49 | Tbis_1983 or MetaCyc_GHSI_2008_MONOMER | -
MNXR6501_i: alpha-D-Glucose 6-phosphate ketol-isomerase | alpha-D-glucose 6-phosphate(2-) <=> beta-D-glucose 6-phosphate(2-) | intracellular | 5.1.3.15, 5.3.1.9 | Tbis_1982 | -
MNXR35646_i: D-Fructose 6-phosphate:D-glyceraldehyde-3-phosphate glycolaldehyde transferase | D-xylulose 5-phosphate(2-) + D-erythrose 4-phosphate(2-) <=> D-glyceraldehyde 3-phosphate + beta-D-fructofuranose 6-phosphate(2-) | intracellular | 2.2.1.1 | Tbis_1980 or MetaCyc_GHSI_1775_MONOMER or MetaCyc_GHSI_2005_MONOMER or MetaCyc_GHSI_2189_MONOMER or MetaCyc_GHSI_3388_MONOMER | -
MNXR35645_i: sedoheptulose-7-phosphate:D-glyceraldehyde-3-phosphate glyceronetransferase | D-erythrose 4-phosphate(2-) + beta-D-fructofuranose 6-phosphate(2-) <=> sedoheptulose 7-phosphate(2-) + D-glyceraldehyde 3-phosphate | intracellular | 2.2.1.2 | Tbis_1981 or MetaCyc_GHSI_2006_MONOMER | -
MNXR5894_i: D-Xylulose 5-phosphate D-glyceraldehyde-3-phosphate-lyase (adding phosphate; acetyl-phosphate-forming) | H2O + acetyl phosphate(2-) + D-glyceraldehyde 3-phosphate <=> D-xylulose 5-phosphate(2-) + phosphate | intracellular | 4.1.2.22, 4.1.2.9 | Tbis_3504 or MetaCyc_GHSI_3567_MONOMER | -
MNXR39694_i: ATP:D-fructose-6-phosphate 1-phosphotransferase | H(+) + D-fructofuranose 1,6-bisphosphate(4-) + ADP <=> ATP + beta-D-fructofuranose 6-phosphate(2-) | intracellular | 2.7.1.11 | Tbis_1326 or Tbis_3072 or MetaCyc_GHSI_1349_MONOMER | -
MNXR39683_i: D-Fructose-1,6-bisphosphate 1-phosphohydrolase | H2O + D-fructofuranose 1,6-bisphosphate(4-) <=> beta-D-fructofuranose 6-phosphate(2-) + phosphate | intracellular | 3.1.3.11 | Tbis_3072 or Tbis_1326 or MetaCyc_GHSI_3122_MONOMER | -
MNXR35757_i: alpha-D-Glucose 6-phosphate ketol-isomerase | beta-D-fructofuranose 6-phosphate(2-) <=> alpha-D-glucose 6-phosphate(2-) | intracellular | 5.3.1.9 | Tbis_1982 | -
MNXR39702_i: ADP:D-fructose-6-phosphate 1-phosphotransferase | H(+) + AMP + D-fructofuranose 1,6-bisphosphate(4-) <=> ADP + beta-D-fructofuranose 6-phosphate(2-) | intracellular | 2.7.1.146 | Tbis_1326 or Tbis_3072 | -